AGORA2 Coprobacillus sp D7: Fatty acid synthesis
Organism: Coprobacillus sp D7
81 reactions and 6 genes.

reaction | equation | compartment | EC | gene rule | PMID
3-oxoacyl-[acyl-carrier-protein] synthase (n-C10:0) | proton + Malonyl-[acyl-carrier protein] + Octanoyl-ACP (n-C8:0ACP) => 3-Oxodecanoyl-[acyl-carrier protein] + acyl carrier protein + Carbon dioxide | cytosol | 2.3.1.41 | 556270.3.peg.705 and 556270.3.peg.710 | -
3-oxoacyl-[acyl-carrier-protein] reductase (n-C10:0) | 3-Oxodecanoyl-[acyl-carrier protein] + proton + Nicotinamide adenine dinucleotide phosphate - reduced <=> (R)-3-Hydroxydecanoyl-[acyl-carrier protein] + Nicotinamide adenine dinucleotide phosphate | cytosol | 1.1.1.100 | 556270.3.peg.1029 or 556270.3.peg.3244 or 556270.3.peg.709 | -
3-hydroxyacyl-[acyl-carrier-protein] dehydratase (n-C10:0) | (R)-3-Hydroxydecanoyl-[acyl-carrier protein] => Water + trans-Dec-2-enoyl-[acyl-carrier protein] | cytosol | 4.2.1.59 | 556270.3.peg.711 | -
10-methyl-undecanoyl-ACPmalonyl-[acyl-carrier-protein] C-acyltransferase (decarboxylating) | 10-methyl-undecanoyl-ACP + proton + Malonyl-[acyl-carrier protein] => 12-methyl-3-oxo-tridecanoyl-ACP + acyl carrier protein + Carbon dioxide | cytosol | 2.3.1.41 | 556270.3.peg.705 and 556270.3.peg.710 | -
12-methyl-3-oxo-tridecanoyl-ACPNADP+ oxidoreductase | 12-methyl-3-oxo-tridecanoyl-ACP + proton + Nicotinamide adenine dinucleotide phosphate - reduced <=> 12-methyl-3-hydroxy-tridecanoyl-ACP + Nicotinamide adenine dinucleotide phosphate | cytosol | 1.1.1.100 | 556270.3.peg.1029 or 556270.3.peg.3244 or 556270.3.peg.709 | -
12-methyl-3-hydroxy-tridecanoyl-ACP hydro-lyase | 12-methyl-3-hydroxy-tridecanoyl-ACP => 12-methyl-trans-tridec-2-enoyl-ACP + Water | cytosol | 4.2.1.59 | 556270.3.peg.711 | -
10-methyl-dodecanoyl-ACPmalonyl-[acyl-carrier-protein] C-acyltransferase (decarboxylating) | 10-methyl-dodecanoyl-ACP + proton + Malonyl-[acyl-carrier protein] => 12-methyl-3-oxo-tetra-decanoyl-ACP + acyl carrier protein + Carbon dioxide | cytosol | 2.3.1.41 | 556270.3.peg.705 and 556270.3.peg.710 | -
12-methyl-3-oxo-tetra-decanoyl-ACPNADP+ oxidoreductase | 12-methyl-3-oxo-tetra-decanoyl-ACP + proton + Nicotinamide adenine dinucleotide phosphate - reduced <=> 12-methyl-3-hydroxy-tetra-decanoyl-ACP + Nicotinamide adenine dinucleotide phosphate | cytosol | 1.1.1.100 | 556270.3.peg.1029 or 556270.3.peg.3244 or 556270.3.peg.709 | -
12-methyl-3-hydroxy-tetra-decanoyl-ACP hydro-lyase | 12-methyl-3-hydroxy-tetra-decanoyl-ACP => 12-methyl-trans-tetra-dec-2-enoyl-ACP + Water | cytosol | 4.2.1.59 | 556270.3.peg.711 | -
11-methyl-dodecanoyl-ACPmalonyl-[acyl-carrier-protein] C-acyltransferase (decarboxylating) | 11-methyl-dodecanoyl-ACP + proton + Malonyl-[acyl-carrier protein] => 13-methyl-3-oxo-tetra-decanoyl-ACP + acyl carrier protein + Carbon dioxide | cytosol | 2.3.1.41 | 556270.3.peg.705 and 556270.3.peg.710 | -
13-methyl-3-oxo-tetra-decanoyl-ACPNADP+ oxidoreductase | 13-methyl-3-oxo-tetra-decanoyl-ACP + proton + Nicotinamide adenine dinucleotide phosphate - reduced <=> 13-methyl-3-hydroxy-tetra-decanoyl-ACP + Nicotinamide adenine dinucleotide phosphate | cytosol | 1.1.1.100 | 556270.3.peg.1029 or 556270.3.peg.3244 or 556270.3.peg.709 | -
13-methyl-3-hydroxy-tetra-decanoyl-ACP hydro-lyase | 13-methyl-3-hydroxy-tetra-decanoyl-ACP => 13-methyl-trans-tetra-dec-2-enoyl-ACP + Water | cytosol | 4.2.1.59 | 556270.3.peg.711 | -
3-oxoacyl-[acyl-carrier-protein] synthase (n-C12:0) | Decanoyl-ACP (n-C10:0ACP) + proton + Malonyl-[acyl-carrier protein] => 3-Oxododecanoyl-[acyl-carrier protein] + acyl carrier protein + Carbon dioxide | cytosol | 2.3.1.41 | 556270.3.peg.705 and 556270.3.peg.710 | -
3-oxoacyl-[acyl-carrier-protein] reductase (n-C12:0) | 3-Oxododecanoyl-[acyl-carrier protein] + proton + Nicotinamide adenine dinucleotide phosphate - reduced <=> (R)-3-Hydroxydodecanoyl-[acyl-carrier protein] + Nicotinamide adenine dinucleotide phosphate | cytosol | 1.1.1.100 | 556270.3.peg.1029 or 556270.3.peg.3244 or 556270.3.peg.709 | -
3-hydroxyacyl-[acyl-carrier-protein] dehydratase (n-C12:0) | (R)-3-Hydroxydodecanoyl-[acyl-carrier protein] => Water + trans-Dodec-2-enoyl-[acyl-carrier protein] | cytosol | 4.2.1.59 | 556270.3.peg.711 | -
12-methyl-tridecanoyl-ACPmalonyl-[acyl-carrier-protein] C-acyltransferase (decarboxylating) | 12-methyl-tridecanoyl-ACP + proton + Malonyl-[acyl-carrier protein] => 14-methyl-3-oxo-pentadecanoyl-ACP + acyl carrier protein + Carbon dioxide | cytosol | 2.3.1.41 | 556270.3.peg.705 and 556270.3.peg.710 | -
14-methyl-3-oxo-pentadecanoyl-ACPNADP+ oxidoreductase | 14-methyl-3-oxo-pentadecanoyl-ACP + proton + Nicotinamide adenine dinucleotide phosphate - reduced <=> 14-methyl-3-hydroxy-pentadecanoyl-ACP + Nicotinamide adenine dinucleotide phosphate | cytosol | 1.1.1.100 | 556270.3.peg.1029 or 556270.3.peg.3244 or 556270.3.peg.709 | -
14-methyl-3-hydroxy-pentadecanoyl-ACP hydro-lyase | 14-methyl-3-hydroxy-pentadecanoyl-ACP => 14-methyl-trans-pentadec-2-enoyl-ACP + Water | cytosol | 4.2.1.59 | 556270.3.peg.711 | -
12-methyl-tetra-decanoyl-ACPmalonyl-[acyl-carrier-protein] C-acyltransferase (decarboxylating) | 12-methyl-tetra-decanoyl-ACP + proton + Malonyl-[acyl-carrier protein] => 14-methyl-3-oxo-hexa-decanoyl-ACP + acyl carrier protein + Carbon dioxide | cytosol | 2.3.1.41 | 556270.3.peg.705 and 556270.3.peg.710 | -
14-methyl-3-oxo-hexa-decanoyl-ACPNADP+ oxidoreductase | 14-methyl-3-oxo-hexa-decanoyl-ACP + proton + Nicotinamide adenine dinucleotide phosphate - reduced <=> 14-methyl-3-hydroxy-hexa-decanoyl-ACP + Nicotinamide adenine dinucleotide phosphate | cytosol | 1.1.1.100 | 556270.3.peg.1029 or 556270.3.peg.3244 or 556270.3.peg.709 | -
14-methyl-3-hydroxy-hexa-decanoyl-ACP hydro-lyase | 14-methyl-3-hydroxy-hexa-decanoyl-ACP => 14-methyl-trans-hexa-dec-2-enoyl-ACP + Water | cytosol | 4.2.1.59 | 556270.3.peg.711 | -
13-methyl-tetra-decanoyl-ACPmalonyl-[acyl-carrier-protein] C-acyltransferase (decarboxylating) | 13-methyl-tetra-decanoyl-ACP + proton + Malonyl-[acyl-carrier protein] => 15-methyl-3-oxo-hexa-decanoyl-ACP + acyl carrier protein + Carbon dioxide | cytosol | 2.3.1.41 | 556270.3.peg.705 and 556270.3.peg.710 | -
15-methyl-3-oxo-hexa-decanoyl-ACPNADP+ oxidoreductase | 15-methyl-3-oxo-hexa-decanoyl-ACP + proton + Nicotinamide adenine dinucleotide phosphate - reduced <=> 15-methyl-3-hydroxy-hexa-decanoyl-ACP + Nicotinamide adenine dinucleotide phosphate | cytosol | 1.1.1.100 | 556270.3.peg.1029 or 556270.3.peg.3244 or 556270.3.peg.709 | -
15-methyl-3-hydroxy-hexa-decanoyl-ACP hydro-lyase | 15-methyl-3-hydroxy-hexa-decanoyl-ACP => 15-methyl-trans-hexa-dec-2-enoyl-ACP + Water | cytosol | 4.2.1.59 | 556270.3.peg.711 | -
3-oxoacyl-[acyl-carrier-protein] synthase (n-C14:0) | Dodecanoyl-ACP (n-C12:0ACP) + proton + Malonyl-[acyl-carrier protein] => 3-Oxotetradecanoyl-[acyl-carrier protein] + acyl carrier protein + Carbon dioxide | cytosol | 2.3.1.41 | 556270.3.peg.705 and 556270.3.peg.710 | -
3-oxoacyl-[acyl-carrier-protein] reductase (n-C14:0) | 3-Oxotetradecanoyl-[acyl-carrier protein] + proton + Nicotinamide adenine dinucleotide phosphate - reduced <=> (R)-3-Hydroxytetradecanoyl-[acyl-carrier protein] + Nicotinamide adenine dinucleotide phosphate | cytosol | 1.1.1.100 | 556270.3.peg.1029 or 556270.3.peg.3244 or 556270.3.peg.709 | -
3-hydroxyacyl-[acyl-carrier-protein] dehydratase (n-C14:0) | (R)-3-Hydroxytetradecanoyl-[acyl-carrier protein] => Water + trans-Tetradec-2-enoyl-[acyl-carrier protein] | cytosol | 4.2.1.59 | 556270.3.peg.711 | -
3-oxoacyl-[acyl-carrier-protein] synthase (n-C16:0) | proton + Malonyl-[acyl-carrier protein] + Myristoyl-ACP (n-C14:0ACP) => 3-Oxohexadecanoyl-[acyl-carrier protein] + acyl carrier protein + Carbon dioxide | cytosol | 2.3.1.41 | 556270.3.peg.705 and 556270.3.peg.710 | -
3-oxoacyl-[acyl-carrier-protein] reductase (n-C16:0) | 3-Oxohexadecanoyl-[acyl-carrier protein] + proton + Nicotinamide adenine dinucleotide phosphate - reduced <=> R-3-hydroxypalmitoyl-[acyl-carrier protein] + Nicotinamide adenine dinucleotide phosphate | cytosol | 1.1.1.100 | 556270.3.peg.1029 or 556270.3.peg.3244 or 556270.3.peg.709 | -
3-hydroxyacyl-[acyl-carrier-protein] dehydratase (n-C16:0) | R-3-hydroxypalmitoyl-[acyl-carrier protein] => Water + trans-Hexadec-2-enoyl-[acyl-carrier protein] | cytosol | 4.2.1.59 | 556270.3.peg.711 | -
3-oxoacyl-[acyl-carrier-protein] synthase (n-C18:0) | proton + Malonyl-[acyl-carrier protein] + Palmitoyl-ACP (n-C16:0ACP) => 3-Oxooctadecanoyl-[acyl-carrier protein] + acyl carrier protein + Carbon dioxide | cytosol | 2.3.1.41 | 556270.3.peg.705 and 556270.3.peg.710 | -
3-oxoacyl-[acyl-carrier-protein] reductase (n-C18:0) | 3-Oxooctadecanoyl-[acyl-carrier protein] + proton + Nicotinamide adenine dinucleotide phosphate - reduced <=> (R)-3-Hydroxyoctadecanoyl-[acyl-carrier protein] + Nicotinamide adenine dinucleotide phosphate | cytosol | 1.1.1.100 | 556270.3.peg.1029 or 556270.3.peg.3244 or 556270.3.peg.709 | -
3-hydroxyacyl-[acyl-carrier-protein] dehydratase (n-C18:0) | (R)-3-Hydroxyoctadecanoyl-[acyl-carrier protein] => Water + trans-octadec-2-enoyl-[acyl-carrier protein] | cytosol | 4.2.1.59 | 556270.3.peg.711 | -
2-methylpropionyl-ACPmalonyl-[acyl-carrier-protein] C-acyltransferase (decarboxylating) | 2-methylpropionyl-ACP,isobutyryl-ACP + proton + Malonyl-[acyl-carrier protein] => 4-methyl-3-oxo-pentanoyl-ACP + acyl carrier protein + Carbon dioxide | cytosol | 2.3.1.41 | 556270.3.peg.705 and 556270.3.peg.710 | -
4-methyl-3-oxo-pentanoyl-ACPNADP+ oxidoreductase | 4-methyl-3-oxo-pentanoyl-ACP + proton + Nicotinamide adenine dinucleotide phosphate - reduced <=> 4-methyl-3-hydroxy-pentanoyl-ACP + Nicotinamide adenine dinucleotide phosphate | cytosol | 1.1.1.100 | 556270.3.peg.1029 or 556270.3.peg.3244 or 556270.3.peg.709 | -
4-methyl-3-hydroxy-pentanoyl-ACP hydro-lyase | 4-methyl-3-hydroxy-pentanoyl-ACP => 4-methyl-trans-pent-2-enoyl-ACP + Water | cytosol | 4.2.1.59 | 556270.3.peg.711 | -
3-methylbutanoyl-ACPmalonyl-[acyl-carrier-protein] C-acyltransferase (decarboxylating) | 3-methylbutanoyl-ACP,isovaleryl-ACP + proton + Malonyl-[acyl-carrier protein] => 5-methyl-3-oxo-hexanoyl-ACP + acyl carrier protein + Carbon dioxide | cytosol | 2.3.1.41 | 556270.3.peg.705 and 556270.3.peg.710 | -
5-methyl-3-oxo-hexanoyl-ACPNADP+ oxidoreductase | 5-methyl-3-oxo-hexanoyl-ACP + proton + Nicotinamide adenine dinucleotide phosphate - reduced <=> 5-methyl-3-hydroxy-hexanoyl-ACP + Nicotinamide adenine dinucleotide phosphate | cytosol | 1.1.1.100 | 556270.3.peg.1029 or 556270.3.peg.3244 or 556270.3.peg.709 | -
5-methyl-3-hydroxy-hexanoyl-ACP hydro-lyase | 5-methyl-3-hydroxy-hexanoyl-ACP => 5-methyl-trans-hex-2-enoyl-ACP + Water | cytosol | 4.2.1.59 | 556270.3.peg.711 | -
4-methyl-3-oxo-hexanoyl-ACPmalonyl-[acyl-carrier-protein] C-acyltransferase (decarboxylating) | 2-methylbutanoyl-ACP,2-methylbutyryl-ACP + proton + Malonyl-[acyl-carrier protein] => 4-methyl-3-oxo-hexanoyl-ACP + acyl carrier protein + Carbon dioxide | cytosol | 2.3.1.41 | 556270.3.peg.705 and 556270.3.peg.710 | -
4-methyl-3-oxo-hexanoyl-ACPNADP+ oxidoreductase | 4-methyl-3-oxo-hexanoyl-ACP + proton + Nicotinamide adenine dinucleotide phosphate - reduced <=> 4-methyl-3-hydroxy-hexanoyl-ACP + Nicotinamide adenine dinucleotide phosphate | cytosol | 1.1.1.100 | 556270.3.peg.1029 or 556270.3.peg.3244 or 556270.3.peg.709 | -
4-methyl-3-hydroxy-hexanoyl-ACP hydro-lyase | 4-methyl-3-hydroxy-hexanoyl-ACP => 4-methyl-trans-hex-2-enoyl-ACP + Water | cytosol | 4.2.1.59 | 556270.3.peg.711 | -
4-methyl-pentanoyl-ACPmalonyl-[acyl-carrier-protein] C-acyltransferase (decarboxylating) | 4-methyl-pentanoyl-ACP + proton + Malonyl-[acyl-carrier protein] => 6-methyl-3-oxo-heptanoyl-ACP + acyl carrier protein + Carbon dioxide | cytosol | 2.3.1.41 | 556270.3.peg.705 and 556270.3.peg.710 | -
6-methyl-3-oxo-heptanoyl-ACPNADP+ oxidoreductase | 6-methyl-3-oxo-heptanoyl-ACP + proton + Nicotinamide adenine dinucleotide phosphate - reduced <=> 6-methyl-3-hydroxy-heptanoyl-ACP + Nicotinamide adenine dinucleotide phosphate | cytosol | 1.1.1.100 | 556270.3.peg.1029 or 556270.3.peg.3244 or 556270.3.peg.709 | -
6-methyl-3-hydroxy-heptanoyl-ACP hydro-lyase | 6-methyl-3-hydroxy-heptanoyl-ACP => 6-methyl-trans-hept-2-enoyl-ACP + Water | cytosol | 4.2.1.59 | 556270.3.peg.711 | -
4-methyl-hexanoyl-ACPmalonyl-[acyl-carrier-protein] C-acyltransferase (decarboxylating) | 4-methyl-hexanoyl-ACP + proton + Malonyl-[acyl-carrier protein] => 6-methyl-3-oxo-octanoyl-ACP + acyl carrier protein + Carbon dioxide | cytosol | 2.3.1.41 | 556270.3.peg.705 and 556270.3.peg.710 | -
6-methyl-3-oxo-octanoyl-ACPNADP+ oxidoreductase | 6-methyl-3-oxo-octanoyl-ACP + proton + Nicotinamide adenine dinucleotide phosphate - reduced <=> 6-methyl-3-hydroxy-octanoyl-ACP + Nicotinamide adenine dinucleotide phosphate | cytosol | 1.1.1.100 | 556270.3.peg.1029 or 556270.3.peg.3244 or 556270.3.peg.709 | -
6-methyl-3-hydroxy-octanoyl-ACP hydro-lyase | 6-methyl-3-hydroxy-octanoyl-ACP => 6-methyl-trans-oct-2-enoyl-ACP + Water | cytosol | 4.2.1.59 | 556270.3.peg.711 | -
5-methyl-hexanoyl-ACPmalonyl-[acyl-carrier-protein] C-acyltransferase (decarboxylating) | 5-methyl-hexanoyl-ACP + proton + Malonyl-[acyl-carrier protein] => 7-methyl-3-oxo-octanoyl-ACP + acyl carrier protein + Carbon dioxide | cytosol | 2.3.1.41 | 556270.3.peg.705 and 556270.3.peg.710 | -
7-methyl-3-oxo-octanoyl-ACPNADP+ oxidoreductase | 7-methyl-3-oxo-octanoyl-ACP + proton + Nicotinamide adenine dinucleotide phosphate - reduced <=> 7-methyl-3-hydroxy-octanoyl-ACP + Nicotinamide adenine dinucleotide phosphate | cytosol | 1.1.1.100 | 556270.3.peg.1029 or 556270.3.peg.3244 or 556270.3.peg.709 | -
7-methyl-3-hydroxy-octanoyl-ACP hydro-lyase | 7-methyl-3-hydroxy-octanoyl-ACP => 7-methyl-trans-oct-2-enoyl-ACP + Water | cytosol | 4.2.1.59 | 556270.3.peg.711 | -
3-oxoacyl-[acyl-carrier-protein] synthase (n-C6:0) | Butyryl-ACP (n-C4:0ACP) + proton + Malonyl-[acyl-carrier protein] => 3-Oxohexanoyl-[acyl-carrier protein] + acyl carrier protein + Carbon dioxide | cytosol | 2.3.1.41 | 556270.3.peg.705 and 556270.3.peg.710 | -
3-oxoacyl-[acyl-carrier-protein] reductase (n-C6:0) | 3-Oxohexanoyl-[acyl-carrier protein] + proton + Nicotinamide adenine dinucleotide phosphate - reduced <=> (R)-3-Hydroxyhexanoyl-[acyl-carrier protein] + Nicotinamide adenine dinucleotide phosphate | cytosol | 1.1.1.100 | 556270.3.peg.1029 or 556270.3.peg.3244 or 556270.3.peg.709 | -
3-hydroxyacyl-[acyl-carrier-protein] dehydratase (n-C6:0) | (R)-3-Hydroxyhexanoyl-[acyl-carrier protein] => Water + trans-Hex-2-enoyl-[acyl-carrier protein] | cytosol | 4.2.1.59 | 556270.3.peg.711 | -
6-methyl-heptanoyl-ACPmalonyl-[acyl-carrier-protein] C-acyltransferase (decarboxylating) | 6-methyl-heptanoyl-ACP + proton + Malonyl-[acyl-carrier protein] => 8-methyl-3-oxo-nonanoyl-ACP + acyl carrier protein + Carbon dioxide | cytosol | 2.3.1.41 | 556270.3.peg.705 and 556270.3.peg.710 | -
8-methyl-3-oxo-nonanoyl-ACPNADP+ oxidoreductase | 8-methyl-3-oxo-nonanoyl-ACP + proton + Nicotinamide adenine dinucleotide phosphate - reduced <=> 8-methyl-3-hydroxy-nonanoyl-ACP + Nicotinamide adenine dinucleotide phosphate | cytosol | 1.1.1.100 | 556270.3.peg.1029 or 556270.3.peg.3244 or 556270.3.peg.709 | -
8-methyl-3-hydroxy-nonanoyl-ACP hydro-lyase | 8-methyl-3-hydroxy-nonanoyl-ACP => 8-methyl-trans-non-2-enoyl-ACP + Water | cytosol | 4.2.1.59 | 556270.3.peg.711 | -
6-methyl-octanoyl-ACPmalonyl-[acyl-carrier-protein] C-acyltransferase (decarboxylating) | 6-methyl-octanoyl-ACP + proton + Malonyl-[acyl-carrier protein] => 8-methyl-3-oxo-decanoyl-ACP + acyl carrier protein + Carbon dioxide | cytosol | 2.3.1.41 | 556270.3.peg.705 and 556270.3.peg.710 | -
8-methyl-3-oxo-decanoyl-ACPNADP+ oxidoreductase | 8-methyl-3-oxo-decanoyl-ACP + proton + Nicotinamide adenine dinucleotide phosphate - reduced <=> 8-methyl-3-hydroxy-decanoyl-ACP + Nicotinamide adenine dinucleotide phosphate | cytosol | 1.1.1.100 | 556270.3.peg.1029 or 556270.3.peg.3244 or 556270.3.peg.709 | -
8-methyl-3-hydroxy-decanoyl-ACP hydro-lyase | 8-methyl-3-hydroxy-decanoyl-ACP => 8-methyl-trans-dec-2-enoyl-ACP + Water | cytosol | 4.2.1.59 | 556270.3.peg.711 | -
7-methyl-octanoyl-ACPmalonyl-[acyl-carrier-protein] C-acyltransferase (decarboxylating) | 7-methyl-octanoyl-ACP + proton + Malonyl-[acyl-carrier protein] => 9-methyl-3-oxo-decanoyl-ACP + acyl carrier protein + Carbon dioxide | cytosol | 2.3.1.41 | 556270.3.peg.705 and 556270.3.peg.710 | -
9-methyl-3-oxo-decanoyl-ACPNADP+ oxidoreductase | 9-methyl-3-oxo-decanoyl-ACP + proton + Nicotinamide adenine dinucleotide phosphate - reduced <=> 9-methyl-3-hydroxy-decanoyl-ACP + Nicotinamide adenine dinucleotide phosphate | cytosol | 1.1.1.100 | 556270.3.peg.1029 or 556270.3.peg.3244 or 556270.3.peg.709 | -
9-methyl-3-hydroxy-decanoyl-ACP hydro-lyase | 9-methyl-3-hydroxy-decanoyl-ACP => 9-methyl-trans-dec-2-enoyl-ACP + Water | cytosol | 4.2.1.59 | 556270.3.peg.711 | -
3-oxoacyl-[acyl-carrier-protein] synthase (n-C8:0) | proton + Hexanoyl-ACP (n-C6:0ACP) + Malonyl-[acyl-carrier protein] => 3-Oxooctanoyl-[acyl-carrier protein] + acyl carrier protein + Carbon dioxide | cytosol | 2.3.1.41 | 556270.3.peg.705 and 556270.3.peg.710 | -
3-oxoacyl-[acyl-carrier-protein] reductase (n-C8:0) | 3-Oxooctanoyl-[acyl-carrier protein] + proton + Nicotinamide adenine dinucleotide phosphate - reduced <=> (R)-3-Hydroxyoctanoyl-[acyl-carrier protein] + Nicotinamide adenine dinucleotide phosphate | cytosol | 1.1.1.100 | 556270.3.peg.1029 or 556270.3.peg.3244 or 556270.3.peg.709 | -
3-hydroxyacyl-[acyl-carrier-protein] dehydratase (n-C8:0) | (R)-3-Hydroxyoctanoyl-[acyl-carrier protein] => Water + trans-Oct-2-enoyl-[acyl-carrier protein] | cytosol | 4.2.1.59 | 556270.3.peg.711 | -
8-methyl-decanoyl-ACPmalonyl-[acyl-carrier-protein] C-acyltransferase (decarboxylating) | 8-methyl-decanoyl-ACP + proton + Malonyl-[acyl-carrier protein] => 10-methyl-3-oxo-dodecanoyl-ACP + acyl carrier protein + Carbon dioxide | cytosol | 2.3.1.41 | 556270.3.peg.705 and 556270.3.peg.710 | -
10-methyl-3-oxo-dodecanoyl-ACPNADP+ oxidoreductase | 10-methyl-3-oxo-dodecanoyl-ACP + proton + Nicotinamide adenine dinucleotide phosphate - reduced <=> 10-methyl-3-hydroxy-dodecanoyl-ACP + Nicotinamide adenine dinucleotide phosphate | cytosol | 1.1.1.100 | 556270.3.peg.1029 or 556270.3.peg.3244 or 556270.3.peg.709 | -
10-methyl-3-hydroxy-dodecanoyl-ACP hydro-lyase | 10-methyl-3-hydroxy-dodecanoyl-ACP => 10-methyl-trans-dodec-2-enoyl-ACP + Water | cytosol | 4.2.1.59 | 556270.3.peg.711 | -
8-methyl-nonanoyl-ACPmalonyl-[acyl-carrier-protein] C-acyltransferase (decarboxylating) | 8-methyl-nonanoyl-ACP + proton + Malonyl-[acyl-carrier protein] => 10-methyl-3-oxo-undecanoyl-ACP + acyl carrier protein + Carbon dioxide | cytosol | 2.3.1.41 | 556270.3.peg.705 and 556270.3.peg.710 | -
10-methyl-3-oxo-undecanoyl-ACPNADP+ oxidoreductase | 10-methyl-3-oxo-undecanoyl-ACP + proton + Nicotinamide adenine dinucleotide phosphate - reduced <=> 10-methyl-3-hydroxy-undecanoyl-ACP + Nicotinamide adenine dinucleotide phosphate | cytosol | 1.1.1.100 | 556270.3.peg.1029 or 556270.3.peg.3244 or 556270.3.peg.709 | -
10-methyl-3-hydroxy-undecanoyl-ACP hydro-lyase | 10-methyl-3-hydroxy-undecanoyl-ACP => 10-methyl-trans-undec-2-enoyl-ACP + Water | cytosol | 4.2.1.59 | 556270.3.peg.711 | -
9-methyl-decanoyl-ACPmalonyl-[acyl-carrier-protein] C-acyltransferase (decarboxylating) | 9-methyl-decanoyl-ACP + proton + Malonyl-[acyl-carrier protein] => 11-methyl-3-oxo-dodecanoyl-ACP + acyl carrier protein + Carbon dioxide | cytosol | 2.3.1.41 | 556270.3.peg.705 and 556270.3.peg.710 | -
11-methyl-3-oxo-dodecanoyl-ACPNADP+ oxidoreductase | 11-methyl-3-oxo-dodecanoyl-ACP + proton + Nicotinamide adenine dinucleotide phosphate - reduced <=> 11-methyl-3-hydroxy-dodecanoyl-ACP + Nicotinamide adenine dinucleotide phosphate | cytosol | 1.1.1.100 | 556270.3.peg.1029 or 556270.3.peg.3244 or 556270.3.peg.709 | -
11-methyl-3-hydroxy-dodecanoyl-ACP hydro-lyase | 11-methyl-3-hydroxy-dodecanoyl-ACP => 11-methyl-trans-dodec-2-enoyl-ACP + Water | cytosol | 4.2.1.59 | 556270.3.peg.711 | -
3-hydroxyacyl-CoA ((R)-3-hydroxybutanoyl-CoA) | (R)-3-hydroxybutanoyl-CoA(4-) <=> crotonoyl-CoA(4-) + Water | cytosol | 4.2.1.55 | - | -
3-hydroxyacyl-CoA dehydratase (3-hydroxybutanoyl-CoA) | (S)-3-hydroxybutanoyl-CoA(4-) <=> crotonoyl-CoA(4-) + Water | cytosol | 4.2.1.17 | - | -
3-hydroxyacyl-CoA dehydrogenase (acetoacetyl-CoA) | Acetoacetyl-CoA + proton + Nicotinamide adenine dinucleotide - reduced <=> (S)-3-hydroxybutanoyl-CoA(4-) + Nicotinamide adenine dinucleotide | cytosol | 1.1.1.35 | - | -
beta-ketoacyl-ACP synthase | Acetyl-ACP + proton + Malonyl-[acyl-carrier protein] => acyl carrier protein + Acetoacetyl-ACP + Carbon dioxide | cytosol | 2.3.1.41 | 556270.3.peg.705 and 556270.3.peg.710 | -
3-oxoacyl-[acyl-carrier-protein] reductase (n-C4:0) | Acetoacetyl-ACP + proton + Nicotinamide adenine dinucleotide phosphate - reduced <=> (3R)-3-Hydroxyacyl-[acyl-carrier protein] + Nicotinamide adenine dinucleotide phosphate | cytosol | 1.1.1.100 | 556270.3.peg.1029 or 556270.3.peg.3244 or 556270.3.peg.709 | -
3-hydroxyacyl-[acyl-carrier-protein] dehydratase (n-C4:0) | (3R)-3-Hydroxyacyl-[acyl-carrier protein] => But-2-enoyl-[acyl-carrier protein] + Water | cytosol | 4.2.1.59 | 556270.3.peg.711 | -

Genes: 556270.3.peg.711, 556270.3.peg.1029, 556270.3.peg.3244, 556270.3.peg.709, 556270.3.peg.705, 556270.3.peg.710